Vitamin B6 metabolism in Staphylococcus aureus subsp aureus MSSA476
Subsystem of AGORA2 Staphylococcus aureus subsp aureus MSSA476, a genome-scale metabolic model of Staphylococcus aureus subsp aureus MSSA476, version 2.01. It holds 3 reactions and 4 genes.

- Water + O-Phospho-4-hydroxy-L-threonine => 4-Hydroxy-L-threonine + hydrogenphosphate in the cytosol. 4-Hydroxy-L-threonine synthase (EC 4.2.3.1), encoded by SAS_RS06725.
- 4-Phospho-D-erythronate + Nicotinamide adenine dinucleotide <=> proton + Nicotinamide adenine dinucleotide - reduced + 2-Oxo-3-hydroxy-4-phosphobutanoate in the cytosol. Erythronate 4-phosphate (4per) dehydrogenase (EC 1.1.1.290), encoded by 282459.5.1714_4.peg.
- Glyceraldehyde 3-phosphate + L-glutamine + D-ribulose 5-phosphate(2-) => L-glutamate + 3 Water + proton + hydrogenphosphate + Pyridoxal 5-phosphate in the cytosol. Pyridoxine biosynthesis glutamine amidotransferase (EC 2.4.2.-), encoded by SAS_RS02600 or SAS_RS02595.